Vitamin B6 metabolism in Capnocytophaga canimorsus (strain 5)
Subsystem of Path2Models BMID000000140855, a genome-scale metabolic model of Capnocytophaga canimorsus (strain 5). It holds 14 reactions and 10 genes.
The model assigns no subsystems; reactions are grouped by the KEGG pathway of their KEGG reaction, so a group may be only a fragment of its pathway. Arrows are two-way because the pipeline did not curate directions.

1. Pyridoxamine-5'-phosphate:oxygen oxidoreductase (deaminating) (MNXR4532_i), EC 1.4.3.5
   H2O + pyridoxamine 5'-phosphate(1-) + dioxygen <=> NH4(+) + pyridoxal 5'-phosphate + hydrogen peroxide  (intracellular)
   Genes: Ccan_14820 or MetaCyc_GH4O_1523_MONOMER

2. Pyridoxamine:oxygen oxidoreductase (deaminating) (MNXR14875_i), EC 1.4.3.5
   H2O + dioxygen + pyridoxaminium(1+) <=> NH4(+) + hydrogen peroxide + pyridoxal  (intracellular)
   Genes: Ccan_14820

3. Pyridoxine:oxygen oxidoreductase (deaminating) (MNXR4540_i), EC 1.1.3.12, 1.4.3.5
   dioxygen + pyridoxine <=> hydrogen peroxide + pyridoxal  (intracellular)
   Genes: Ccan_14820

4. Pyridoxine:NADP+ 4-oxidoreductase (MNXR6914_i), EC 1.1.1.65
   H(+) + pyridoxal + NADPH <=> pyridoxine + NADP(+)  (intracellular)
   Genes: Ccan_14820

5. ATP:pyridoxine 5'-phosphotransferase (MNXR4539_i), EC 2.7.1.-, 2.7.1.35
   H(+) + pyridoxine 5'-phosphate(2-) + ADP <=> ATP + pyridoxine  (intracellular)

6. ATP:pyridoxal 5'-phosphotransferase (MNXR4538_i), EC 2.7.1.35
   H(+) + pyridoxal 5'-phosphate + ADP <=> ATP + pyridoxal  (intracellular)

7. Pyridoxine 5-phosphate:oxygen oxidoreductase (MNXR4138_i), EC 1.4.3.5
   dioxygen + pyridoxine 5'-phosphate(2-) <=> pyridoxal 5'-phosphate + hydrogen peroxide  (intracellular)
   Genes: Ccan_14820 or MetaCyc_GH4O_1523_MONOMER

8. pyridoxine 5'-phosphate synthase (MNXR8716_i), EC 2.6.99.2
   H(+) + 2 H2O + pyridoxine 5'-phosphate(2-) + phosphate <=> 3-ammonio-2-oxopropyl phosphate(1-) + 1-deoxy-D-xylulose 5-phosphate(2-)  (intracellular)
   Genes: Ccan_19280 or MetaCyc_GH4O_1980_MONOMER

9. R07406 (MNXR60406_i), EC 1.1.1.262
   2 H(+) + (2S)-2-amino-3-oxo-4-(phosphonatooxy)butanoate <=> 3-ammonio-2-oxopropyl phosphate(1-) + CO(2)  (intracellular)

10. ATP:pyridoxal 5'-phosphotransferase (MNXR4534_i), EC 2.7.1.35
   H(+) + pyridoxamine 5'-phosphate(1-) + ADP <=> ATP + pyridoxaminium(1+)  (intracellular)

11. NAD-dependent threonine 4-phosphate dehydrogenase (MNXR56517_i), EC 1.1.1.262
   2 H(+) + NADH(2-) + (2S)-2-amino-3-oxo-4-(phosphonatooxy)butanoate <=> 4-(phosphonooxy)-L-threonine + NAD(+)  (intracellular)
   Genes: Ccan_02780 or MetaCyc_GH4O_284_MONOMER

12. 4-phospho-D-erythronate:NAD+ 2-oxidoreductase (MNXR4160_i), EC 1.1.1.290
   H(+) + NADH(2-) + (R)-3-hydroxy-2-oxo-4-(phosphonatoooxy)butanoate <=> 4-O-phosphonato-D-erythronate(3-) + NAD(+)  (intracellular)
   Genes: MetaCyc_GH4O_203_MONOMER

13. D-erythrose 4-phosphate:NAD+ oxidoreductase (MNXR1822_i), EC 1.2.1.72
   H2O + D-erythrose 4-phosphate(2-) + NAD(+) <=> 2 H(+) + NADH(2-) + 4-O-phosphonato-D-erythronate(3-)  (intracellular)
   Genes: MetaCyc_GH4O_1053_MONOMER

14. O-Phospho-4-hydroxy-L-threonine:2-oxoglutarate aminotransferase (MNXR32039_i), EC 2.6.1.52
   2-oxoglutarate + 4-(phosphonooxy)-L-threonine <=> (R)-3-hydroxy-2-oxo-4-(phosphonatoooxy)butanoate + L-glutamate  (intracellular)
   Genes: Ccan_01980 or MetaCyc_GH4O_202_MONOMER